Organism: Saccharomyces cerevisiae
Category: Metabolite Pathway / Metabolic

Summary:
The biosynthesis of cardiolipin (CL) begins in the endoplasmic reticulum. Glycerone phosphate interacts with an NADPH resulting in the release of NADP and glycerol 3-phosphate. Glycerol 3-phosphate reacts with glycerol-3-phosphate O-acyltransferase resulting in the release of 1-acyl-sn-glycerol 3-phosphate (lysophosphatidic acid or LysoPA). The resulting compound reacts with an acyl-CoA via lysophosphatidate acyltransferase, resulting in the release of a phosphatidic acid (PA or 1,2-diacyl-sn-glycerol 3-phosphate). Phosphatidic acid is transported to the mitochondrial outer membrane. Once in, it gets transported into the mitochondrial inner membrane. The phosphatidic acid reacts with cytidine triphosphate through a phosphatidate cytidyltransferase resulting in the release of a CDP-diacylglycerol (CDP-DG). The resulting compound reacts with a glycerol 3-phosphate through a CDP-diacylglycerol-glycerol-3-phosphate 3-phosphatidyltransferase resulting in the release of cytidine monophosphate and phosphatidylglycerophosphate (PGP). PGP reacts with phosphatidylglycerophosphatase GEP4 resulting in the release of phosphatidylglycerol (PG). PG reacts with a CDP-DG through a cardiolipin synthase resulting in the release of CL and cytidine monophosphate. Cardiolipin remodelling begins with the removal of an acyl chain to form 1-monolysocardiolipin (1-MLCL) via the lipase Cld1p. This is followed by the enzyme Taz1p transferring an acyl chain from a phospholipid (e.g. phosphatidylcholine) to reform cardiolipin.

Proteins:
Glycerol-3-phosphate O-acyltransferase 2 (GPT2, P36148); Glycerol-3-phosphate O-acyltransferase 1 (SCT1, P32784); acyl-CoA:lyso-phospholipid acyltransferase (ALE1, Q08548); Probable 1-acyl-sn-glycerol-3-phosphate acyltransferase (SLC1, P33333); Lipase 4 (TGL4, P36165); Lysophosphatidic acid:oleoyl-CoA acyltransferase 1 (LOA1, Q06508); Lipase 5 (TGL5, Q12043); CDP-diacylglycerol--glycerol-3-phosphate 3-phosphatidyltransferase (PGS1, P25578); Phosphatidate cytidylyltransferase, mitochondrial (TAM41, P53230); Phosphatidylglycerophosphatase GEP4, mitochondrial (GEP4, P38812); Protein UPS1, mitochondrial (UPS1, Q05776); Mitochondrial distribution and morphology protein 34 (MDM34, P53083); Phosphatidate cytidylyltransferase (CDS1, P38221); Mitochondrial distribution and morphology protein 35 (MDM35, O60200); Maintenance of mitochondrial morphology protein 1 (MMM1, P41800); Mitochondrial distribution and morphology protein 10 (MDM10, P18409); Mitochondrial distribution and morphology protein 12 (MDM12, Q92328); Cardiolipin synthase (CMP-forming) (CRD1, Q07560); lipase Cldp1 (CENPK1137D_3078, N1P9W4); transacylase Taz1p (CENPK1137D_1833, N1NWI7)

Metabolites:
(2E)-Hexadecenoyl-CoA; 1-MLCL(0:0/10:0/16:1(9Z)/18:0); 1-palmitoylglycerol 3-phosphate; 2-MLCL(10:0/16:1(9Z)/18:0/0:0); CDP-DG(10:0/16:1(9Z)); CDP-DG(18:0/18:1(9Z)); CL(10:0/16:1(9Z)/18:0/18:1(9Z)); Coenzyme A; Cytidine monophosphate; Cytidine triphosphate; Glycerol 3-phosphate; Glycerone phosphate; Hydrogen Ion; NADP; NADPH; PA(10:0/16:1(9Z)); PG(16:0/16:0); PGP(16:0/16:0); Palmityl-CoA; Phosphate; Pyrophosphate; Water

Reactions:
1. Hydrogen Ion + Glycerone phosphate + NADPH => NADP + Glycerol 3-phosphate
2. (2E)-Hexadecenoyl-CoA + Glycerol 3-phosphate => Coenzyme A + 1-palmitoylglycerol 3-phosphate; catalyst: Glycerol-3-phosphate O-acyltransferase (GPT2, SCT1)
3. Palmityl-CoA + 1-palmitoylglycerol 3-phosphate => Coenzyme A + PA(10:0/16:1(9Z)); catalyst: oleoyl-CoA: lysophosphatidate acyltransferase (LOA1, ALE1, TGL4, SLC1, TGL5)
4. Transport: PA(10:0/16:1(9Z)) [Mitochondrial Outer Membrane] => PA(10:0/16:1(9Z)) [Inner Membrane]; transporter: Ups1/Mdm35p heterodimer (UPS1, MDM35)
5. Transport: PA(10:0/16:1(9Z)) [Endoplasmic Reticulum] => PA(10:0/16:1(9Z)) [Mitochondrial Outer Membrane]; transporter: ERMES COMPLEX (MMM1, MDM12, MDM10, MDM34)
6. PA(10:0/16:1(9Z)) + Cytidine triphosphate + Hydrogen Ion => CDP-DG(10:0/16:1(9Z)) + Pyrophosphate; catalyst: Phosphatidate cytidylyltransferase (CDS1, TAM41); EC 2.7.7.41
7. CDP-DG(10:0/16:1(9Z)) + Glycerol 3-phosphate => Cytidine monophosphate + PGP(16:0/16:0) + Hydrogen Ion; catalyst: CDP-diacylglycerol--glycerol-3-phosphate 3-phosphatidyltransferase (PGS1); EC 2.7.8.5
8. Water + PGP(16:0/16:0) => PG(16:0/16:0) + Phosphate; catalyst: Phosphatidylglycerophosphatase GEP4, mitochondrial (GEP4); EC 3.1.3.27
9. PG(16:0/16:0) + CDP-DG(18:0/18:1(9Z)) => Cytidine monophosphate + CL(10:0/16:1(9Z)/18:0/18:1(9Z)) + Hydrogen Ion; catalyst: Cardiolipin synthase (CMP-forming) (CRD1); EC 2.7.8.41
10. CL(10:0/16:1(9Z)/18:0/18:1(9Z)) => CL(10:0/16:1(9Z)/18:0/18:1(9Z)) (the change is not specified)
11. CL(10:0/16:1(9Z)/18:0/18:1(9Z)) => 1-MLCL(0:0/10:0/16:1(9Z)/18:0); catalyst: lipase Cldp1 (CENPK1137D_3078)
12. 1-MLCL(0:0/10:0/16:1(9Z)/18:0) => 2-MLCL(10:0/16:1(9Z)/18:0/0:0)
13. 2-MLCL(10:0/16:1(9Z)/18:0/0:0) => 2-MLCL(10:0/16:1(9Z)/18:0/0:0) (the change is not specified)
14. 2-MLCL(10:0/16:1(9Z)/18:0/0:0) => CL(10:0/16:1(9Z)/18:0/18:1(9Z)); catalyst: transacylase Taz1p (CENPK1137D_1833)

References:
PMID 8196651, PMID 7961476, PMID 15210723, PMID 7476212, PMID 8789261, PMID 9169874, PMID 11544256, PMID 8196765, PMID 24374639, PMID 7608137, PMID 1332308, PMID 8972579, PMID 8203164

Pathway: Cardiolipin Biosynthesis CL(10:0/16:1(9Z)/18:0/18:1(9Z)) (SMP0004713, PW005511)